GCA_030284685.1 (dienerlab/2026_strain_course): L-tyrosine biosynthesis III
Organism: an organism or community that the file does not name
3 reactions and 3 genes.

- Chorismate => Prephenate in the cytosol. Chorismate pyruvatemutase (EC 5.4.99.5), encoded by JASUZV010000015_1_13.
- Oxaloacetate + Pretyrosine <=> L-Aspartate + Prephenate in the cytosol. L-arogenate:2-oxoglutarate aminotransferase (EC 2.6.1.1, 2.6.1.57, 2.6.1.27), encoded by JASUZV010000001_1_57 or JASUZV010000017_1_5.
- 2-Oxoglutarate + Pretyrosine <=> L-Glutamate + Prephenate in the cytosol. L-arogenate:2-oxoglutarate aminotransferase (EC 2.6.1.79), encoded by JASUZV010000001_1_57.

Genes: JASUZV010000015_1_13, JASUZV010000001_1_57, JASUZV010000017_1_5